One subsystem of iCN718 strain model 470.1295, a genome-scale metabolic model of Acinetobacter baumannii strain 470.1295: 11 reactions and 10 genes.

- H+ + 2 Pyruvate → (S)-2-Acetolactate + CO2 in the cytosol. Acetolactate synthase (EC 2.2.1.6), encoded by ABAYE2836 or (ABAYE3239 and ABAYE3240).
- 3-Methyl-2-oxobutanoate + H2O + 5,10-Methylenetetrahydrofolate → 2-Dehydropantoate + 5,6,7,8-Tetrahydrofolate in the cytosol. 3-methyl-2-oxobutanoate hydroxymethyltransferase (EC 2.1.2.11), encoded by ABAYE3175.
- 2-Dehydropantoate + H+ + NADPH → NADP+ + (R)-Pantoate in the cytosol. 2-dehydropantoate 2-reductase (EC 1.1.1.169), encoded by ABAYE3238.
- Beta-Alanine + ATP C10H12N5O13P3 + (R)-Pantoate → AMP C10H12N5O7P + 2 H+ + (R)-Pantothenate + Diphosphate in the cytosol. Pantoate---beta-alanine ligase (EC 6.3.2.1), encoded by ABAYE3174.
- ATP C10H12N5O13P3 + (R)-Pantothenate → D-4'-Phosphopantothenate + ADP C10H12N5O10P2 + H+ in the cytosol. Pantothenate kinase (EC 2.7.1.33), encoded by ABAYE3016.
- D-4'-Phosphopantothenate + CTP C9H12N3O14P3 + L-Cysteine → N-((R)-4-Phosphopantothenoyl)-L-cysteine + CMP C9H12N3O8P + H+ + Diphosphate in the cytosol. Phosphopantothenate-cysteine ligase (EC 6.3.2.5), encoded by ABAYE0524.
- N-((R)-4-Phosphopantothenoyl)-L-cysteine + H+ → CO2 + Pantetheine 4'-phosphate in the cytosol. Phosphopantothenoylcysteine decarboxylase (EC 4.1.1.36), encoded by ABAYE0524.
- ATP C10H12N5O13P3 + H+ + Pantetheine 4'-phosphate → Dephospho-CoA + Diphosphate in the cytosol. Pantetheine-phosphate adenylyltransferase (EC 2.7.7.3), encoded by ABAYE2969.
- ATP C10H12N5O13P3 + Dephospho-CoA → ADP C10H12N5O10P2 + CoA + H+ in the cytosol. Dephospho-CoA kinase (EC 2.7.1.24), encoded by ABAYE3447.
- ATP C10H12N5O13P3 + N-Pantothenoylcysteine → N-((R)-4-Phosphopantothenoyl)-L-cysteine + ADP C10H12N5O10P2 + H+ in the cytosol. ATP:pantothenoyl-L-cysteine 4'-phosphotransferase (EC 2.7.1.33), encoded by ABAYE3016.
- ATP C10H12N5O13P3 + Pantetheine → ADP C10H12N5O10P2 + H+ + Pantetheine 4'-phosphate in the cytosol. ATP:pantetheine 4'-phosphotransferase (EC 2.7.1.33, 2.7.1.34), encoded by ABAYE3016.

Genes: ABAYE2836, ABAYE3239, ABAYE3240, ABAYE3175, ABAYE3238, ABAYE3174, ABAYE3016, ABAYE0524, ABAYE2969, ABAYE3447

Subsystem: Pantothenate and CoA biosynthesis